One subsystem of blankName (saracardoso/Metabolic_Models), a genome-scale metabolic model of Homo sapiens: 49 reactions and 16 genes.

reaction | equation | compartment | EC | gene rule | PMID
MAR08275 | LacCer pool + UDP-N-acetylglucosamine → H+ + lc3Cer + UDP | Golgi apparatus | 2.4.1.206 | B3GNT5 | -
MAR08276 | lc3Cer + UDP-galactose → H+ + lc4Cer + UDP | Golgi apparatus | 2.4.1.- | B3GALT5 | -
MAR08262 | GDP-L-fucose + lc4Cer → GDP + H+ + type I H glycolipid | Golgi apparatus | 2.4.1.69 | FUT1 or FUT2 | - Closed in the default model.
MAR08263 | type I H glycolipid + UDP-N-acetyl-D-galactosamine → H+ + type I A glycolipid + UDP | Golgi apparatus | - | ABO | - Closed in the default model.
MAR08264 | GDP-L-fucose + type I A glycolipid → fucacgalfucgalacglcgalgluside heparan sulfate + GDP + H+ | Golgi apparatus | 2.4.1.65 | FUT5 or FUT6 or FUT3 | - Closed in the default model.
MAR08267 | type I H glycolipid + UDP-galactose → H+ + type I B glycolipid + UDP | Golgi apparatus | 2.4.1.40 | ABO | - Closed in the default model.
MAR08268 | GDP-L-fucose + type I B glycolipid → fucgalfucgalacglcgalgluside heparan sulfate + GDP + H+ | Golgi apparatus | 2.4.1.65 | FUT5 or FUT6 or FUT3 | - Closed in the default model.
MAR08271 | GDP-L-fucose + type I H glycolipid → GDP + glycolipid + H+ | Golgi apparatus | 2.4.1.65 | FUT5 or FUT6 or FUT3 | - Closed in the default model.
Fucosyltransferase 3 (Galactoside 3 (4)-L-Fucosyltransferase, Lewis Blood Group Included) 1 | GDP-L-fucose + type I H glycolipid → GDP + H+ + Leb Glycolipid | Golgi apparatus | 2.4.1.65 | FUT3 | 12424536, 12493760, 1977660 Closed in the default model.
MAR08318 | CMP-N-acetylneuraminate + lc4Cer → acngalacglcgalgluside heparan sulfate + CMP + H+ | Golgi apparatus | 2.4.99.6 | ST3GAL4 or ST3GAL3 | -
MAR08319 | acngalacglcgalgluside heparan sulfate + GDP-L-fucose → GDP + H+ + IV3Neu5Ac,III4Fuc-Lc4Cer | Golgi apparatus | - | FUT3 | -
MAR08277 | lc3Cer + UDP-galactose → H+ + lactoneotetraosylceramide + UDP | Golgi apparatus | 2.4.1.- | B3GNT3 | -
MAR08278 | lactoneotetraosylceramide + UDP-N-acetylglucosamine → H+ + nLc5Cer + UDP | Golgi apparatus | 2.4.1.- | B3GNT2 | -
MAR08279 | nLc5Cer [Golgi apparatus] + UDP-galactose [Golgi apparatus] → H+ [Golgi apparatus] + nLc6Cer [cytosol] + UDP [Golgi apparatus] | several | 2.4.1.- | B3GNT3 | - Closed in the default model.
UDP-GlcNac:Betagal Beta-1, 3-N-Acetylglucosaminyltransferase 3, Golgi Apparatus | nLc5Cer + UDP-galactose → H+ + nLc6Cer + UDP | Golgi apparatus | - | B3GNT3 | 10072769
MAR08291 | GDP-L-fucose + nLc6Cer → GDP + H+ + VI2Fuc-nLc6 | Golgi apparatus | 2.4.1.69 | FUT1 or FUT2 | - Closed in the default model.
MAR08292 | UDP-N-acetyl-D-galactosamine + VI2Fuc-nLc6 → acgalfucgalacglcgal14acglcgalgluside heparan sulfate + H+ + UDP | Golgi apparatus | 2.4.1.40 | ABO | - Closed in the default model.
MAR08293 | acgalfucgalacglcgal14acglcgalgluside heparan sulfate + UDP-galactose → galacgalfucgalacglcgal14acglcgalgluside heparan sulfate + H+ + UDP | Golgi apparatus | 2.4.1.- | B3GNT3 | - Closed in the default model.
MAR08294 | galacgalfucgalacglcgal14acglcgalgluside heparan sulfate + GDP-L-fucose → fucgalacgalfucgalacglcgal14acglcgalgluside heparan sulfate + GDP + H+ | Golgi apparatus | 2.4.1.69 | FUT1 or FUT2 | - Closed in the default model.
MAR08295 | fucgalacgalfucgalacglcgal14acglcgalgluside heparan sulfate + UDP-N-acetyl-D-galactosamine → H+ + type IIIAb + UDP | Golgi apparatus | 2.4.1.40 | ABO | - Closed in the default model.
MAR08298 | UDP-galactose + VI2Fuc-nLc6 → galfucgalacglcgal14acglcgalgluside heparan sulfate + H+ + UDP | Golgi apparatus | 2.4.1.40 | ABO | - Closed in the default model.
MAR08330 | GDP-L-fucose + VI2Fuc-nLc6 → fucfucgalacglcgal14acglcgalgluside heparan sulfate + GDP + H+ | Golgi apparatus | 2.4.1.- | FUT9 | - Closed in the default model.
MAR08331 | fucfucgalacglcgal14acglcgalgluside heparan sulfate + GDP-L-fucose → fucfucfucgalacglcgal14acglcgalgluside heparan sulfate + GDP + H+ | Golgi apparatus | 2.4.1.- | FUT9 | - Closed in the default model.
MAR08305 | nLc6Cer + UDP-N-acetylglucosamine → H+ + nLc7Cer + UDP | Golgi apparatus | - | B3GNT2 | -
MAR08306 | nLc7Cer + UDP-galactose → H+ + nLc8Cer + UDP | Golgi apparatus | 2.4.1.- | B3GNT3 | -
MAR08307 | GDP-L-fucose + nLc8Cer → fucgalacglc13galacglcgal14acglcgalgluside heparan sulfate + GDP + H+ | Golgi apparatus | 2.4.1.- | FUT9 | -
MAR08308 | fucgalacglc13galacglcgal14acglcgalgluside heparan sulfate + GDP-L-fucose → fucfucgalacglc13galacglcgal14acglcgalgluside heparan sulfate + GDP + H+ | Golgi apparatus | 2.4.1.- | FUT9 | -
MAR08309 | fucfucgalacglc13galacglcgal14acglcgalgluside heparan sulfate + GDP-L-fucose → fucfucfucgalacglc13galacglcgal14acglcgalgluside heparan sulfate + GDP + H+ | Golgi apparatus | 2.4.1.- | FUT9 | -
MAR08316 | nLc6Cer + UDP-N-acetylglucosamine → G00077 + H+ + UDP | Golgi apparatus | 2.4.1.150 | GCNT2 | - Closed in the default model.
MAR08317 | G00077 [Golgi apparatus] + UDP-galactose [Golgi apparatus] → H+ [cytosol] + iso-nLc8Cer [cytosol] + UDP [Golgi apparatus] | several | 2.4.1.- | B3GNT3 | - Closed in the default model.
UDP-GlcNac:Betagal Beta-1, 3-N-Acetylglucosaminyltransferase 3, Golgi Apparatus | G00077 + UDP-galactose → H+ + UDP + I-Antigen | Golgi apparatus | - | B3GNT3 | 10072769 Closed in the default model.
Galactoside 2-Alpha-L-Fucosyltransferase 1 | 2 GDP-L-fucose + I-Antigen → fucfucgalacglcgalacglcgal14acglcgalgluside heparan sulfate + 2 GDP + 2 H+ | Golgi apparatus | 2.4.1.69 | FUT1 | 2118655 Closed in the default model.
MAR08302 | fucfucgalacglcgalacglcgal14acglcgalgluside heparan sulfate + 2 UDP-galactose → galgalfucfucgalacglcgalacglcgal14acglcgalgluside heparan sulfate + 2 H+ + 2 UDP | Golgi apparatus | 2.4.1.40 | ABO | - Closed in the default model.
MAR08332 | GDP-L-fucose + nLc6Cer → GDP + H+ + V3Fuc-nLc6Cer | Golgi apparatus | 2.4.1.- | FUT9 | - Closed in the default model.
MAR08333 | GDP-L-fucose + V3Fuc-nLc6Cer → fucfuc132galacglcgal14acglcgalgluside heparan sulfate + GDP + H+ | Golgi apparatus | 2.4.1.- | FUT9 | - Closed in the default model.
MAR08334 | GDP-L-fucose + nLc6Cer → GDP + H+ + III3Fuc-nLc6Cer | Golgi apparatus | 2.4.1.- | FUT9 | - Closed in the default model.
MAR08337 | CMP-N-acetylneuraminate + nLc6Cer → CMP + H+ + VI3NeuAc-nLc6Cer | Golgi apparatus | 2.4.99.10 | ST3GAL6 | - Closed in the default model.
MAR08280 | GDP-L-fucose + lactoneotetraosylceramide → GDP + H+ + type II H glycolipid | Golgi apparatus | 2.4.1.69 | FUT1 or FUT2 | - Closed in the default model.
MAR08281 | type II H glycolipid + UDP-galactose → galfuc12gal14acglcgalgluside heparan sulfate + H+ + UDP | Golgi apparatus | 2.4.1.40 | ABO | - Closed in the default model.
MAR08284 | type II H glycolipid + UDP-N-acetyl-D-galactosamine → acgalfuc12gal14acglcgalgluside heparan sulfate + H+ + UDP | Golgi apparatus | 2.4.1.40 | ABO | - Closed in the default model.
MAR08285 | acgalfuc12gal14acglcgalgluside heparan sulfate + UDP-galactose → galacgalfuc12gal14acglcgalgluside heparan sulfate + H+ + UDP | Golgi apparatus | 2.4.1.- | B3GNT3 | - Closed in the default model.
MAR08286 | galacgalfuc12gal14acglcgalgluside heparan sulfate + GDP-L-fucose → GDP + H+ + type III H glycolipid | Golgi apparatus | 2.4.1.69 | FUT1 or FUT2 | - Closed in the default model.
MAR08288 | type III H glycolipid + UDP-N-acetyl-D-galactosamine → H+ + type III A glycolipid + UDP | Golgi apparatus | 2.4.1.40 | ABO | - Closed in the default model.
MAR08287 | GDP-L-fucose + type II H glycolipid → GDP + glycolipid + H+ | Golgi apparatus | 2.4.1.- | FUT9 | - Closed in the default model.
Alpha- (1, 3)-Fucosyltransferase | GDP-L-fucose + type II H glycolipid → GDP + H+ + Ley Glycolipid | Golgi apparatus | 2.4.1.152 | FUT9 | 10386598 Closed in the default model.
MAR08322 | GDP-L-fucose + lactoneotetraosylceramide → GDP + H+ + lacto-N-fucopentaosyl-III-ceramide | Golgi apparatus | 2.4.1.- | FUT9 | - Closed in the default model.
MAR08325 | CMP-N-acetylneuraminate + lactoneotetraosylceramide → CMP + H+ + sialyl-3-paragloboside | Golgi apparatus | 2.4.99.10 | ST3GAL6 | - Closed in the default model.
MAR08326 | GDP-L-fucose + sialyl-3-paragloboside → GDP + H+ + IV3NeuAc,III3Fuc-nLc4Cer | Golgi apparatus | 2.4.1.- | FUT9 | - Closed in the default model.
MAR08327 | CMP-N-acetylneuraminate + sialyl-3-paragloboside → 3,8-LD1 + CMP + H+ | Golgi apparatus | 2.4.99.- | ST8SIA5 | - Closed in the default model.

Subsystem: Blood group biosynthesis